Naphthalene degradation - Citrobacter sp. TBCP-5362
KEGG pathway ciq00626
Organism: Citrobacter sp. TBCP-5362 (Prokaryotes > Bacteria > Enterobacteria > Citrobacter)
Genes are placed on KEGG's reference pathway by orthology. The organism may not use every step.
Only part of this genome's gene assignments is listed here.
Class: Metabolism > Xenobiotics biodegradation and metabolism

## Reactions
1-Hydroxymethylnaphthalene => 1-Naphthaldehyde. 1-Hydroxymethylnaphthalene + NAD+ <=> 1-Naphthaldehyde + NADH + H+ (R06917, EC 1.1.1.1). Catalysed by acetaldehyde dehydrogenase / alcohol dehydrogenase: adhE (FD428_10215).
(2-Naphthyl)methanol => 2-Naphthaldehyde. (2-Naphthyl)methanol + NAD+ <=> 2-Naphthaldehyde + NADH + H+ (R06927, EC 1.1.1.1). Catalysed by acetaldehyde dehydrogenase / alcohol dehydrogenase: adhE.
